SRR9206366.asm1 (Gibbons-Lab/2021_microbiome_course_data): Riboflavin metabolism
Organism: an organism or community that the file does not name
3 reactions and 4 genes.
The model file names no subsystems; reactions are grouped by the subsystem or pathway that their identifiers have in BiGG, VMH, KEGG or MetaCyc, so a group may be only a fragment of its pathway.

- FMN C17H19N4O9P + H2O → Phosphate + Riboflavin C17H20N4O6 in the cytosol. Acid phosphatase (FMN) (EC 3.1.3.102, 3.1.3.2), encoded by k141_50_300 or k141_54_55.
- GTP + 3 H2O → 2 5 Diamino 6 hydroxy 4 5 phosphoribosylamino pyrimidine + Formate + 2 H+ + Diphosphate in the cytosol. GTP cyclohydrolase II, encoded by k141_61_81.
- 2 5 Diamino 6 hydroxy 4 5 phosphoribosylamino pyrimidine + H2O + H+ → 5-Amino-6-(5'-phosphoribosylamino)uracil + Ammonium in the cytosol. Diaminohydroxyphosphoribosylaminopyrimidine deaminase, encoded by k141_4_35.

Genes: k141_50_300, k141_54_55, k141_4_35, k141_61_81